Glycerophospholipid metabolism in Salmonella enterica subsp enterica serovar Enteritidis str 2010K 2599 (part 1 of 2)
Subsystem of AGORA2 Salmonella enterica subsp enterica serovar Enteritidis str 2010K 2599, a genome-scale metabolic model of Salmonella enterica subsp enterica serovar Enteritidis str 2010K 2599, version 2.01. It holds 189 reactions and 26 genes.

1. 14-methyl-hexa-decanoyl-ACP[acyl-carrier-protein] transferase, EC 2.3.1.180
   14-methyl-hexa-decanoyl-ACP + CoA <-> acyl carrier protein + fa12coa,Anteiso-C17:0 CoA Anteisoheptadecanoyl-CoA  (cytosol)
   Genes: YS1_RS0103365
   MetaNetX MNXR53361

2. 2-methylbutanoyl-CoA[acyl-carrier-protein] transferase, EC 2.3.1.180
   2-methylbutanoyl-CoA(4-) + acyl carrier protein <-> 2-methylbutanoyl-ACP,2-methylbutyryl-ACP + CoA  (cytosol)
   Genes: YS1_RS0103365
   MetaNetX MNXR53357

3. 12-methyl-tetra-decanoyl-ACP[acyl-carrier-protein] transferase, EC 2.3.1.180
   12-methyl-tetra-decanoyl-ACP + CoA <-> acyl carrier protein + fa4coa,Anteiso-C15:0 CoA Anteisopentadecanoyl-CoA  (cytosol)
   Genes: YS1_RS0103365
   MetaNetX MNXR53360

4. 2-methylpropionyl-CoA[acyl-carrier-protein] transferase, EC 2.3.1.180
   acyl carrier protein + isobutyryl-CoA(4-) <-> 2-methylpropionyl-ACP,isobutyryl-ACP + CoA  (cytosol)
   Genes: YS1_RS0103365
   MetaNetX MNXR53359

5. 14-methyl-pentadecanoyl-ACP[acyl-carrier-protein] transferase, EC 2.3.1.180
   14-methyl-pentadecanoyl-ACP + CoA <-> acyl carrier protein + fa6coa,Iso-C16:0 CoA Isohexadecanoyl-CoA  (cytosol)
   Genes: YS1_RS0103365
   MetaNetX MNXR53365

6. 15-methyl-hexa-decanoyl-ACP[acyl-carrier-protein] transferase, EC 2.3.1.180
   15-methyl-hexa-decanoyl-ACP + CoA <-> acyl carrier protein + fa11coa, Iso-C17:0 CoA Isoheptadecanoyl-CoA  (cytosol)
   Genes: YS1_RS0103365
   MetaNetX MNXR53363

7. 13-methyl-tetra-decanoyl-ACP[acyl-carrier-protein] transferase, EC 2.3.1.180
   13-methyl-tetra-decanoyl-ACP + CoA <-> acyl carrier protein + fa3coa,Iso-C15:0 CoA Isopentadecanoyl-CoA  (cytosol)
   Genes: YS1_RS0103365
   MetaNetX MNXR53362

8. 12-methyl-tridecanoyl-ACP[acyl-carrier-protein] transferase, EC 2.3.1.180
   12-methyl-tridecanoyl-ACP + CoA <-> acyl carrier protein + fa1coa,Iso-C14:0 CoA Isotetradecanoyl-CoA  (cytosol)
   Genes: YS1_RS0103365
   MetaNetX MNXR53364

9. 3-methylbutanoyl-CoA[acyl-carrier-protein] transferase, EC 2.3.1.180
   acyl carrier protein + Isovaleryl-CoA <-> 3-methylbutanoyl-ACP,isovaleryl-ACP + CoA  (cytosol)
   Genes: YS1_RS0103365
   MetaNetX MNXR53358

10. hexadecanoyl-ACP[acyl-carrier-protein] transferase, EC 2.3.1.180
   CoA + Palmitoyl-ACP (n-C16:0ACP) <-> acyl carrier protein + Palmitoyl-CoA (n-C16:0CoA)  (cytosol)
   Genes: YS1_RS0103365
   MetaNetX MNXR78083

11. stearyl-ACP[acyl-carrier-protein] transferase, EC 2.3.1.180
   CoA + Octadecanoyl-ACP (n-C18:0ACP) <-> acyl carrier protein + Stearoyl-CoA (n-C18:0CoA)  (cytosol)
   Genes: YS1_RS0103365
   MetaNetX MNXR53368

12. tetradecanoyl-ACP[acyl-carrier-protein] transferase, EC 2.3.1.180
   CoA + Myristoyl-ACP (n-C14:0ACP) <-> acyl carrier protein + Tetradecanoyl-CoA (n-C14:0CoA)  (cytosol)
   Genes: YS1_RS0103365
   MetaNetX MNXR53366

13. myristoyl-1-acylglycerol-3-phosphate O-acyltransferase, EC 2.3.1.51
   1-tetradecanoyl-sn-glycerol 3-phosphate + Tetradecanoyl-CoA (n-C14:0CoA) -> CoA + 1,2-ditetradecanoyl-sn-glycerol 3-phosphate  (cytosol)
   Genes: YS1_RS0110160
   MetaNetX MNXR94333

14. CDP-diacylglycerol synthetase (n-C14:0), EC 2.7.7.41
   CTP + H+ + 1,2-ditetradecanoyl-sn-glycerol 3-phosphate -> CDP-1,2-ditetradecanoylglycerol + Diphosphate  (cytosol)
   Genes: YS1_RS0115835
   MetaNetX MNXR82152

15. CDP-Diacylglycerol pyrophostatase (n-C14:0), EC 3.6.1.26
   CDP-1,2-ditetradecanoylglycerol + H2O -> CMP + 2 H+ + 1,2-ditetradecanoyl-sn-glycerol 3-phosphate  (cytosol)
   Genes: YS1_RS0118770
   MetaNetX MNXR81884

16. Phosphatidylglycerol synthase (n-C14:0), EC 2.7.8.5
   CDP-1,2-ditetradecanoylglycerol + Glycerol 3-phosphate -> CMP + H+ + Phosphatidylglycerophosphate (ditetradecanoyl, n-C14:0)  (cytosol)
   Genes: YS1_RS0101155
   MetaNetX MNXR69693

17. phosphatidylglycerol phosphate phosphatase (n-C14:0), EC 3.1.3.27
   H2O + Phosphatidylglycerophosphate (ditetradecanoyl, n-C14:0) -> Phosphatidylglycerol (ditetradecanoyl, n-C14:0) + phosphate  (cytosol)
   Genes: YS1_RS0107550 or YS1_RS0121235
   MetaNetX MNXR94243

18. myristoyl-cardiolipin synthase, EC 2.7.8.-
   2 Phosphatidylglycerol (ditetradecanoyl, n-C14:0) <-> cardiolipin (tetratetradecanoyl, n-C14:0) + Glycerol  (cytosol)
   Genes: YS1_RS0121380 or YS1_RS0102760
   MetaNetX MNXR94338

19. palmitoyl-cardiolipin synthase, EC 2.7.8.-
   2 Phosphatidylglycerol (dihexadecanoyl, n-C16:0) <-> cardiolipin (tetrahexadecanoyl, n-C16:0) + Glycerol  (cytosol)
   Genes: YS1_RS0121380 or YS1_RS0102760
   MetaNetX MNXR80553

20. stearoyl-cardiolipin synthase, EC 2.7.8.-
   2 Phosphatidylglycerol (dioctadecanoyl, n-C18:0) <-> cardiolipin (tetraoctadecanoyl, n-C18:0) + Glycerol  (cytosol)
   Genes: YS1_RS0121380 or YS1_RS0102760
   MetaNetX MNXR80555

21. anteisopentadecanoyl-cardiolipin synthase, EC 2.7.8.-
   2 Phosphatidylglycerol (12-methyl-tetradecanoyl, anteiso-C15) <-> cardiolipin (12-methyl-tetradecanoyl, anteiso-C15) + Glycerol  (cytosol)
   Genes: YS1_RS0121380 or YS1_RS0102760
   MetaNetX MNXR80560

22. anteisoheptadecanoyl-cardiolipin synthase, EC 2.7.8.-
   2 Phosphatidylglycerol (14-methyl-hexadecanoyl, anteiso-C17) <-> cardiolipin (14-methyl-hexadecanoyl, anteiso-C17) + Glycerol  (cytosol)
   Genes: YS1_RS0121380 or YS1_RS0102760
   MetaNetX MNXR80557

23. isotetradecanoyl-cardiolipin synthase, EC 2.7.8.-
   2 Phosphatidylglycerol (12-methyltridecanoyl, iso-C14) <-> cardiolipin (12-methyl-tridecanoyl, iso-C14) + Glycerol  (cytosol)
   Genes: YS1_RS0102760 or YS1_RS0121380
   MetaNetX MNXR80558

24. isopentadecanoyl-cardiolipin synthase, EC 2.7.8.-
   2 Phosphatidylglycerol (13-methyltetradecanoyl, iso-C15) <-> cardiolipin (13-methyl-tetradecanoyl, iso-C15) + Glycerol  (cytosol)
   Genes: YS1_RS0102760 or YS1_RS0121380
   MetaNetX MNXR80559

25. isohexadecanoyl-cardiolipin synthase, EC 2.7.8.-
   2 Phosphatidylglycerol (14-methylpentadecanoyl, iso-C16) <-> cardiolipin (14-methyl-pentadecanoyl, iso-C16) + Glycerol  (cytosol)
   Genes: YS1_RS0121380 or YS1_RS0102760
   MetaNetX MNXR80561

26. isoheptadecanoyl-cardiolipin synthase, EC 2.7.8.-
   2 Phosphatidylglycerol (15-methyl-hexadecanoyl, iso-C17) <-> cardiolipin (15-methyl-hexadecanoyl, iso-C17) + Glycerol  (cytosol)
   Genes: YS1_RS0102760 or YS1_RS0121380
   MetaNetX MNXR80556

27. Glycerol dehydrogenase, EC 1.1.1.6
   Glycerol + NAD+ -> glycerone + H+ + NADH  (cytosol)
   Genes: YS1_RS0118520 or YS1_RS0114850 or YS1_RS0106675
   MetaNetX MNXR69172

28. Glycerol Kinase, EC 2.7.1.30
   ATP + Glycerol -> ADP + Glycerol 3-phosphate + H+  (cytosol)
   Genes: YS1_RS0118660
   Rhea 21647; KEGG R00847; MetaNetX MNXR100348

29. glycerol-3-phosphate acyltransferase (C12:0), EC 2.3.1.15
   Dodecanoyl-ACP (n-C12:0ACP) + Glycerol 3-phosphate -> 1-acyl-sn-glycerol 3-phosphate(2-) + acyl carrier protein  (cytosol)
   Genes: YS1_RS0111735 or (YS1_RS0110335 and YS1_RS0103355)
   MetaNetX MNXR55513

30. 1-tetradecanoyl-sn-glycerol 3-phosphate O-acyltransferase (n-C12:0), EC 2.3.1.51
   1-acyl-sn-glycerol 3-phosphate(2-) + Dodecanoyl-ACP (n-C12:0ACP) -> acyl carrier protein + 1,2-didodecanoyl-sn-glycerol 3-phosphate  (cytosol)
   Genes: YS1_RS0110160
   MetaNetX MNXR68311

31. CDP-diacylglycerol synthetase (n-C12:0), EC 2.7.7.41
   CTP + H+ + 1,2-didodecanoyl-sn-glycerol 3-phosphate -> CDP-1,2-didodecanoylglycerol + Diphosphate  (cytosol)
   Genes: YS1_RS0115835
   MetaNetX MNXR68647

32. CDP-Diacylglycerol pyrophostatase (n-C12:0), EC 3.6.1.26
   CDP-1,2-didodecanoylglycerol + H2O -> CMP + 2 H+ + 1,2-didodecanoyl-sn-glycerol 3-phosphate  (cytosol)
   Genes: YS1_RS0118770
   MetaNetX MNXR68488

33. Phosphatidylglycerol synthase (n-C12:0), EC 2.7.8.5
   CDP-1,2-didodecanoylglycerol + Glycerol 3-phosphate -> CMP + H+ + Phosphatidylglycerophosphate (didodecanoyl, n-C12:0)  (cytosol)
   Genes: YS1_RS0101155
   MetaNetX MNXR69692

34. phosphatidylglycerol phosphate phosphatase (n-C14:0), EC 3.1.3.27
   H2O + Phosphatidylglycerophosphate (didodecanoyl, n-C12:0) -> Phosphatidylglycerol (didodecanoyl, n-C12:0) + phosphate  (cytosol)
   Genes: YS1_RS0107550 or YS1_RS0121235
   MetaNetX MNXR69680

35. Phosphatidylserine syntase (n-C12:0), EC 2.7.8.8
   CDP-1,2-didodecanoylglycerol + L-serine -> CMP + H+ + phosphatidylserine (didodecanoyl, n-C12:0)  (cytosol)
   Genes: YS1_RS0120860
   MetaNetX MNXR69812

36. Phosphatidylserine decarboxylase (n-C12:0), EC 4.1.1.65
   H+ + phosphatidylserine (didodecanoyl, n-C12:0) -> CO2 + phosphatidylethanolamine (didodecanoyl, n-C12:0)  (cytosol)
   Genes: YS1_RS0111125
   MetaNetX MNXR84034

37. Lysophospholipase L1 (2-acylglycerophosphotidate, n-C12:0), EC 3.1.1.5
   1-acyl-sn-glycerol 3-phosphate(2-) + H2O -> laurate + Glycerol 3-phosphate + H+  (cytosol)
   Genes: YS1_RS0121615
   MetaNetX MNXR3269

38. glycerol-3-phosphate acyltransferase (C14:0), EC 2.3.1.15
   Glycerol 3-phosphate + Myristoyl-ACP (n-C14:0ACP) -> 1-tetradecanoyl-sn-glycerol 3-phosphate + acyl carrier protein  (cytosol)
   Genes: YS1_RS0111735 or (YS1_RS0103355 and YS1_RS0110335)
   MetaNetX MNXR69065

39. 1-tetradecanoyl-sn-glycerol 3-phosphate O-acyltransferase (n-C14:0), EC 2.3.1.51
   1-tetradecanoyl-sn-glycerol 3-phosphate + Myristoyl-ACP (n-C14:0ACP) -> acyl carrier protein + 1,2-ditetradecanoyl-sn-glycerol 3-phosphate  (cytosol)
   Genes: YS1_RS0110160
   MetaNetX MNXR81582

40. Lysophospholipase L1 (2-acylglycerophosphotidate, n-C14:0), EC 3.1.1.5
   1-tetradecanoyl-sn-glycerol 3-phosphate + H2O -> Glycerol 3-phosphate + H+ + tetradecanoate (n-C14:0)  (cytosol)
   Genes: YS1_RS0121615
   MetaNetX MNXR3270

41. glycerol-3-phosphate acyltransferase (C14:1), EC 2.3.1.15
   Glycerol 3-phosphate + cis-tetradec-7-enoyl-[acyl-carrier protein] (n-C14:1) -> 1-tetradec-7-enoyl-sn-glycerol 3-phosphate + acyl carrier protein  (cytosol)
   Genes: YS1_RS0111735 or (YS1_RS0103355 and YS1_RS0110335)
   MetaNetX MNXR69066

42. 1-tetradec-7-enoyl-sn-glycerol 3-phosphate O-acyltransferase (n-C14:1), EC 2.3.1.51
   1-tetradec-7-enoyl-sn-glycerol 3-phosphate + cis-tetradec-7-enoyl-[acyl-carrier protein] (n-C14:1) -> acyl carrier protein + 1,2-ditetradec-7-enoyl-sn-glycerol 3-phosphate  (cytosol)
   Genes: YS1_RS0110160
   MetaNetX MNXR68313

43. CDP-diacylglycerol synthetase (n-C14:1), EC 2.7.7.41
   CTP + H+ + 1,2-ditetradec-7-enoyl-sn-glycerol 3-phosphate -> CDP-1,2-ditetradec-7-enoylglycerol + Diphosphate  (cytosol)
   Genes: YS1_RS0115835
   MetaNetX MNXR68649

44. CDP-Diacylglycerol pyrophostatase (n-C14:1), EC 3.6.1.26
   CDP-1,2-ditetradec-7-enoylglycerol + H2O -> CMP + 2 H+ + 1,2-ditetradec-7-enoyl-sn-glycerol 3-phosphate  (cytosol)
   Genes: YS1_RS0118770
   MetaNetX MNXR68490

45. Phosphatidylglycerol synthase (n-C14:1), EC 2.7.8.5
   CDP-1,2-ditetradec-7-enoylglycerol + Glycerol 3-phosphate -> CMP + H+ + Phosphatidylglycerophosphate (ditetradec-7-enoyl, n-C14:1)  (cytosol)
   Genes: YS1_RS0101155
   MetaNetX MNXR69694

46. phosphatidylglycerol phosphate phosphatase (n-C14:1), EC 3.1.3.27
   H2O + Phosphatidylglycerophosphate (ditetradec-7-enoyl, n-C14:1) -> Phosphatidylglycerol (ditetradec-7-enoyl, n-C14:1) + phosphate  (cytosol)
   Genes: YS1_RS0107550 or YS1_RS0121235
   MetaNetX MNXR94244

47. Phosphatidylserine syntase (n-C14:1), EC 2.7.8.8
   CDP-1,2-ditetradec-7-enoylglycerol + L-serine -> CMP + H+ + phosphatidylserine (ditetradec-7-enoyl, n-C14:1)  (cytosol)
   Genes: YS1_RS0120860
   MetaNetX MNXR69814

48. Phosphatidylserine decarboxylase (n-C14:1), EC 4.1.1.65
   H+ + phosphatidylserine (ditetradec-7-enoyl, n-C14:1) -> CO2 + phosphatidylethanolamine (ditetradec-7-enoyl, n-C14:1)  (cytosol)
   Genes: YS1_RS0111125
   MetaNetX MNXR94266

49. Lysophospholipase L1 (2-acylglycerophosphotidate, n-C14:1), EC 3.1.1.5
   1-tetradec-7-enoyl-sn-glycerol 3-phosphate + H2O -> Glycerol 3-phosphate + H+ + tetradecenoate (n-C14:1)  (cytosol)
   Genes: YS1_RS0121615
   MetaNetX MNXR69333

50. glycerol-3-phosphate acyltransferase (C16:0), EC 2.3.1.15
   Glycerol 3-phosphate + Palmitoyl-ACP (n-C16:0ACP) -> 1-hexadecanoyl-sn-glycerol 3-phosphate + acyl carrier protein  (cytosol)
   Genes: YS1_RS0111735 or (YS1_RS0103355 and YS1_RS0110335)
   MetaNetX MNXR69067

51. palmitoyl-1-acylglycerol-3-phosphate O-acyltransferase, EC 2.3.1.51
   1-hexadecanoyl-sn-glycerol 3-phosphate + Palmitoyl-CoA (n-C16:0CoA) -> CoA + 1,2-dihexadecanoyl-sn-glycerol 3-phosphate  (cytosol)
   Genes: YS1_RS0110160
   MetaNetX MNXR94332

52. CDP-diacylglycerol synthetase (n-C16:0), EC 2.7.7.41
   CTP + H+ + 1,2-dihexadecanoyl-sn-glycerol 3-phosphate -> CDP-1,2-dihexadecanoylglycerol + Diphosphate  (cytosol)
   Genes: YS1_RS0115835
   MetaNetX MNXR82153

53. CDP-Diacylglycerol pyrophostatase (n-C16:0), EC 3.6.1.26
   CDP-1,2-dihexadecanoylglycerol + H2O -> CMP + 2 H+ + 1,2-dihexadecanoyl-sn-glycerol 3-phosphate  (cytosol)
   Genes: YS1_RS0118770
   MetaNetX MNXR81885

54. Phosphatidylglycerol synthase (n-C16:0), EC 2.7.8.5
   CDP-1,2-dihexadecanoylglycerol + Glycerol 3-phosphate -> CMP + H+ + Phosphatidylglycerophosphate (dihexadecanoyl, n-C16:0)  (cytosol)
   Genes: YS1_RS0101155
   MetaNetX MNXR69695

55. phosphatidylglycerol phosphate phosphatase (n-C16:0), EC 3.1.3.27
   H2O + Phosphatidylglycerophosphate (dihexadecanoyl, n-C16:0) -> Phosphatidylglycerol (dihexadecanoyl, n-C16:0) + phosphate  (cytosol)
   Genes: YS1_RS0107550 or YS1_RS0121235
   MetaNetX MNXR69683

56. Phosphatidylserine syntase (n-C16:0), EC 2.7.8.8
   CDP-1,2-dihexadecanoylglycerol + L-serine -> CMP + H+ + phosphatidylserine (dihexadecanoyl, n-C16:0)  (cytosol)
   Genes: YS1_RS0120860
   MetaNetX MNXR69815

57. Phosphatidylserine decarboxylase (n-C16:0), EC 4.1.1.65
   H+ + phosphatidylserine (dihexadecanoyl, n-C16:0) -> CO2 + phosphatidylethanolamine (dihexadecanoyl, n-C16:0)  (cytosol)
   Genes: YS1_RS0111125
   MetaNetX MNXR69804

58. 1-hexadecanoyl-sn-glycerol 3-phosphate O-acyltransferase (n-C16:0), EC 2.3.1.51
   1-hexadecanoyl-sn-glycerol 3-phosphate + Palmitoyl-ACP (n-C16:0ACP) -> acyl carrier protein + 1,2-dihexadecanoyl-sn-glycerol 3-phosphate  (cytosol)
   Genes: YS1_RS0110160
   MetaNetX MNXR81583

59. Lysophospholipase L1 (2-acylglycerophosphotidate, n-C16:0), EC 3.1.1.5
   1-hexadecanoyl-sn-glycerol 3-phosphate + H2O -> Glycerol 3-phosphate + H+ + Hexadecanoate (n-C16:0)  (cytosol)
   Genes: YS1_RS0121615
   MetaNetX MNXR69334

60. glycerol-3-phosphate acyltransferase (C16:1), EC 2.3.1.15
   Glycerol 3-phosphate + cis-hexadec-9-enoyl-[acyl-carrier protein] (n-C16:1) -> 1-hexadec-9-enoyl-sn-glycerol 3-phosphate + acyl carrier protein  (cytosol)
   Genes: YS1_RS0111735 or (YS1_RS0110335 and YS1_RS0103355)
   MetaNetX MNXR82925

61. 1-hexadec-7-enoyl-sn-glycerol 3-phosphate O-acyltransferase (n-C16:1), EC 2.3.1.51
   1-hexadec-9-enoyl-sn-glycerol 3-phosphate + cis-hexadec-9-enoyl-[acyl-carrier protein] (n-C16:1) -> acyl carrier protein + 1,2-dihexadec-9-enoyl-sn-glycerol 3-phosphate  (cytosol)
   Genes: YS1_RS0110160
   MetaNetX MNXR81585

62. CDP-diacylglycerol synthetase (n-C16:1), EC 2.7.7.41
   CTP + H+ + 1,2-dihexadec-9-enoyl-sn-glycerol 3-phosphate -> CDP-1,2-dihexadec-9-enoylglycerol + Diphosphate  (cytosol)
   Genes: YS1_RS0115835
   MetaNetX MNXR68652

63. CDP-Diacylglycerol pyrophostatase (n-C16:1), EC 3.6.1.26
   CDP-1,2-dihexadec-9-enoylglycerol + H2O -> CMP + 2 H+ + 1,2-dihexadec-9-enoyl-sn-glycerol 3-phosphate  (cytosol)
   Genes: YS1_RS0118770
   MetaNetX MNXR68493

64. Phosphatidylglycerol synthase (n-C16:1), EC 2.7.8.5
   CDP-1,2-dihexadec-9-enoylglycerol + Glycerol 3-phosphate -> CMP + H+ + Phosphatidylglycerophosphate (dihexadec-9-enoyl, n-C16:1)  (cytosol)
   Genes: YS1_RS0101155
   MetaNetX MNXR69697

65. phosphatidylglycerol phosphate phosphatase (n-C16:1), EC 3.1.3.27
   H2O + Phosphatidylglycerophosphate (dihexadec-9-enoyl, n-C16:1) -> Phosphatidylglycerol (dihexadec-9-enoyl, n-C16:1) + phosphate  (cytosol)
   Genes: YS1_RS0107550 or YS1_RS0121235
   MetaNetX MNXR69685

66. Phosphatidylserine syntase (n-C16:1), EC 2.7.8.8
   CDP-1,2-dihexadec-9-enoylglycerol + L-serine -> CMP + H+ + phosphatidylserine (dihexadec-9-enoyl, n-C16:1)  (cytosol)
   Genes: YS1_RS0120860
   MetaNetX MNXR69816

67. Phosphatidylserine decarboxylase (n-C16:1), EC 4.1.1.65
   H+ + phosphatidylserine (dihexadec-9-enoyl, n-C16:1) -> CO2 + phosphatidylethanolamine (dihexadec-9enoyl, n-C16:1)  (cytosol)
   Genes: YS1_RS0111125
   MetaNetX MNXR84036

68. Lysophospholipase L1 (2-acylglycerophosphotidate, n-C16:1), EC 3.1.1.5
   1-hexadec-9-enoyl-sn-glycerol 3-phosphate + H2O -> Glycerol 3-phosphate + H+ + Hexadecenoate (n-C16:1)  (cytosol)
   Genes: YS1_RS0121615
   MetaNetX MNXR80380

69. glycerol-3-phosphate acyltransferase (C18:0), EC 2.3.1.15
   Glycerol 3-phosphate + Octadecanoyl-ACP (n-C18:0ACP) -> 1-octadecanoyl-sn-glycerol 3-phosphate + acyl carrier protein  (cytosol)
   Genes: YS1_RS0111735 or (YS1_RS0103355 and YS1_RS0110335)
   MetaNetX MNXR82926

70. stearoyl-1-acylglycerol-3-phosphate O-acyltransferase, EC 2.3.1.51
   1-octadecanoyl-sn-glycerol 3-phosphate + Stearoyl-CoA (n-C18:0CoA) -> CoA + 1,2-dioctadecanoyl-sn-glycerol 3-phosphate  (cytosol)
   Genes: YS1_RS0110160
   MetaNetX MNXR94334

71. CDP-diacylglycerol synthetase (n-C18:0), EC 2.7.7.41
   CTP + H+ + 1,2-dioctadecanoyl-sn-glycerol 3-phosphate -> CDP-1,2-dioctadecanoylglycerol + Diphosphate  (cytosol)
   Genes: YS1_RS0115835
   MetaNetX MNXR82154

72. CDP-Diacylglycerol pyrophostatase (n-C18:0), EC 3.6.1.26
   CDP-1,2-dioctadecanoylglycerol + H2O -> CMP + 2 H+ + 1,2-dioctadecanoyl-sn-glycerol 3-phosphate  (cytosol)
   Genes: YS1_RS0118770
   MetaNetX MNXR81886

73. Phosphatidylglycerol synthase (n-C18:0), EC 2.7.8.5
   CDP-1,2-dioctadecanoylglycerol + Glycerol 3-phosphate -> CMP + H+ + Phosphatidylglycerophosphate (dioctadecanoyl, n-C18:0)  (cytosol)
   Genes: YS1_RS0101155
   MetaNetX MNXR69698

74. phosphatidylglycerol phosphate phosphatase (n-C18:0), EC 3.1.3.27
   H2O + Phosphatidylglycerophosphate (dioctadecanoyl, n-C18:0) -> Phosphatidylglycerol (dioctadecanoyl, n-C18:0) + phosphate  (cytosol)
   Genes: YS1_RS0107550 or YS1_RS0121235
   MetaNetX MNXR69686

75. Phosphatidylserine syntase (n-C18:0), EC 2.7.8.8
   CDP-1,2-dioctadecanoylglycerol + L-serine -> CMP + H+ + phosphatidylserine (dioctadecanoyl, n-C18:0)  (cytosol)
   Genes: YS1_RS0120860
   MetaNetX MNXR69817

76. Phosphatidylserine decarboxylase (n-C18:0), EC 4.1.1.65
   H+ + phosphatidylserine (dioctadecanoyl, n-C18:0) -> CO2 + phosphatidylethanolamine (dioctadecanoyl, n-C18:0)  (cytosol)
   Genes: YS1_RS0111125
   MetaNetX MNXR69806

77. 1-octadecanoyl-sn-glycerol 3-phosphate O-acyltransferase (n-C18:0), EC 2.3.1.51
   1-octadecanoyl-sn-glycerol 3-phosphate + Octadecanoyl-ACP (n-C18:0ACP) -> acyl carrier protein + 1,2-dioctadecanoyl-sn-glycerol 3-phosphate  (cytosol)
   Genes: YS1_RS0110160
   MetaNetX MNXR81586

78. Lysophospholipase L1 (2-acylglycerophosphotidate, n-C18:0), EC 3.1.1.5
   1-octadecanoyl-sn-glycerol 3-phosphate + H2O -> Glycerol 3-phosphate + H+ + octadecanoate (n-C18:0)  (cytosol)
   Genes: YS1_RS0121615
   MetaNetX MNXR69336

79. glycerol-3-phosphate acyltransferase (C18:1), EC 2.3.1.15
   Glycerol 3-phosphate + cis-octadec-11-enoyl-[acyl-carrier protein] (n-C18:1) -> 1-octadec-11-enoyl-sn-glycerol 3-phosphate + acyl carrier protein  (cytosol)
   Genes: YS1_RS0111735 or (YS1_RS0110335 and YS1_RS0103355)
   MetaNetX MNXR82928

80. 1-octadec-7-enoyl-sn-glycerol 3-phosphate O-acyltransferase (n-C18:1), EC 2.3.1.51
   1-octadec-11-enoyl-sn-glycerol 3-phosphate + cis-octadec-11-enoyl-[acyl-carrier protein] (n-C18:1) -> acyl carrier protein + 1,2-dioctadec-11-enoyl-sn-glycerol 3-phosphate  (cytosol)
   Genes: YS1_RS0110160
   MetaNetX MNXR81588

81. CDP-diacylglycerol synthetase (n-C18:1), EC 2.7.7.41
   CTP + H+ + 1,2-dioctadec-11-enoyl-sn-glycerol 3-phosphate -> CDP-1,2-dioctadec-11-enoylglycerol + Diphosphate  (cytosol)
   Genes: YS1_RS0115835
   MetaNetX MNXR68654

82. CDP-Diacylglycerol pyrophostatase (n-C18:1), EC 3.6.1.26
   CDP-1,2-dioctadec-11-enoylglycerol + H2O -> CMP + 2 H+ + 1,2-dioctadec-11-enoyl-sn-glycerol 3-phosphate  (cytosol)
   Genes: YS1_RS0118770
   MetaNetX MNXR68495

83. Phosphatidylglycerol synthase (n-C18:1), EC 2.7.8.5
   CDP-1,2-dioctadec-11-enoylglycerol + Glycerol 3-phosphate -> CMP + H+ + Phosphatidylglycerophosphate (dioctadec-11-enoyl, n-C18:1)  (cytosol)
   Genes: YS1_RS0101155
   MetaNetX MNXR69699

84. phosphatidylglycerol phosphate phosphatase (n-C18:1), EC 3.1.3.27
   H2O + Phosphatidylglycerophosphate (dioctadec-11-enoyl, n-C18:1) -> Phosphatidylglycerol (dioctadec-11-enoyl, n-C18:1) + phosphate  (cytosol)
   Genes: YS1_RS0107550 or YS1_RS0121235
   MetaNetX MNXR69687

85. Phosphatidylserine syntase (n-C18:1), EC 2.7.8.8
   CDP-1,2-dioctadec-11-enoylglycerol + L-serine -> CMP + H+ + phosphatidylserine (dioctadec-11-enoyl, n-C18:1)  (cytosol)
   Genes: YS1_RS0120860
   MetaNetX MNXR69818

86. Phosphatidylserine decarboxylase (n-C18:1), EC 4.1.1.65
   H+ + phosphatidylserine (dioctadec-11-enoyl, n-C18:1) -> CO2 + phosphatidylethanolamine (dioctadec-11-enoyl, n-C18:1)  (cytosol)
   Genes: YS1_RS0111125
   MetaNetX MNXR69807

87. Lysophospholipase L1 (2-acylglycerophosphotidate, n-C18:1), EC 3.1.1.5
   1-octadec-11-enoyl-sn-glycerol 3-phosphate + H2O -> Glycerol 3-phosphate + H+ + octadecenoate (n-C18:1)  (cytosol)
   Genes: YS1_RS0121615
   MetaNetX MNXR69337

88. anteisopentadecanoyl-glycerol-3-phosphate O-acyltransferase, EC 2.3.1.15
   fa4coa,Anteiso-C15:0 CoA Anteisopentadecanoyl-CoA + Glycerol 3-phosphate + H+ -> 1-anteisopentadecanoyl-sn-glycerol 3-phosphate (12-methyl-tetradecanoyl, anteiso-C15) + CoA  (cytosol)
   Genes: YS1_RS0111735 or (YS1_RS0103355 and YS1_RS0110335)
   MetaNetX MNXR28666

89. anteisopentadecanoyl-1-acylglycerol-3-phosphate O-acyltransferase, EC 2.3.1.51
   1-anteisopentadecanoyl-sn-glycerol 3-phosphate (12-methyl-tetradecanoyl, anteiso-C15) + fa4coa,Anteiso-C15:0 CoA Anteisopentadecanoyl-CoA -> CoA + H+ + 1,2-dianteisopentadecanoyl-sn-glycerol 3-phosphate (12-methyl-tetradecanoyl, anteiso-C15)  (cytosol)
   Genes: YS1_RS0110160
   MetaNetX MNXR28675

90. anteisopentadecanoyl-phosphatidate cytidylyltransferase, EC 2.7.7.41
   CTP + H+ + 1,2-dianteisopentadecanoyl-sn-glycerol 3-phosphate (12-methyl-tetradecanoyl, anteiso-C15) -> CDP-1,2-dianteisopentadecanoylglycerol (12-methyl-tetradecanoyl, anteiso-C15) + Diphosphate  (cytosol)
   Genes: YS1_RS0115835
   MetaNetX MNXR80505

91. anteisopentadecanoyl-CDPdiacylglycerolsn-glycerol-3-phosphate 3-phosphatidyltransferase, EC 2.7.8.5
   CDP-1,2-dianteisopentadecanoylglycerol (12-methyl-tetradecanoyl, anteiso-C15) + Glycerol 3-phosphate -> CMP + H+ + Phosphatidylglycerophosphate (12-methyl-tetradecanoyl, anteiso-C15)  (cytosol)
   Genes: YS1_RS0101155
   MetaNetX MNXR28720

92. anteisopentadecanoyl-Phosphatidylglycerophosphate phosphohydrolase, EC 3.1.3.27
   H2O + Phosphatidylglycerophosphate (12-methyl-tetradecanoyl, anteiso-C15) -> Phosphatidylglycerol (12-methyl-tetradecanoyl, anteiso-C15) + phosphate  (cytosol)
   Genes: YS1_RS0107550 or YS1_RS0121235
   MetaNetX MNXR28726

93. anteisopentadecanoyl-CDPdiacylglycerol-serine O-phosphatidyltransferase, EC 2.7.8.8
   CDP-1,2-dianteisopentadecanoylglycerol (12-methyl-tetradecanoyl, anteiso-C15) + L-serine -> CMP + H+ + Phosphatidylserine (12-methyl-tetradecanoyl, anteiso-C15)  (cytosol)
   Genes: YS1_RS0120860
   MetaNetX MNXR28687

94. anteisopentadecanoyl-phosphatidylserine decarboxylase, EC 4.1.1.65
   H+ + Phosphatidylserine (12-methyl-tetradecanoyl, anteiso-C15) -> CO2 + Phosphatidylethanolamine (12-methyl-tetradecanoyl, anteiso-C15)  (cytosol)
   Genes: YS1_RS0111125
   MetaNetX MNXR28693

95. anteisoheptadecanoyl-glycerol-3-phosphate O-acyltransferase, EC 2.3.1.15
   fa12coa,Anteiso-C17:0 CoA Anteisoheptadecanoyl-CoA + Glycerol 3-phosphate -> 1-anteisoheptadecanoyl-sn-glycerol 3-phosphate (14-methyl-hexadecanoyl, anteiso-C17) + CoA  (cytosol)
   Genes: YS1_RS0111735 or (YS1_RS0103355 and YS1_RS0110335)
   MetaNetX MNXR28663

96. anteisoheptadecanoyl-1-acylglycerol-3-phosphate O-acyltransferase, EC 2.3.1.51
   1-anteisoheptadecanoyl-sn-glycerol 3-phosphate (14-methyl-hexadecanoyl, anteiso-C17) + fa12coa,Anteiso-C17:0 CoA Anteisoheptadecanoyl-CoA -> CoA + 1,2-dianteisoheptadecanoyl-sn-glycerol 3-phosphate (14-methyl-hexadecanoyl, anteiso-C17)  (cytosol)
   Genes: YS1_RS0110160
   MetaNetX MNXR28671

97. anteisoheptadecanoyl-phosphatidate cytidylyltransferase, EC 2.7.7.41
   CTP + H+ + 1,2-dianteisoheptadecanoyl-sn-glycerol 3-phosphate (14-methyl-hexadecanoyl, anteiso-C17) -> CDP-1,2-dianteisoheptadecanoylglycerol (14-methyl-hexadecanoyl, anteiso-C17) + Diphosphate  (cytosol)
   Genes: YS1_RS0115835
   MetaNetX MNXR80502